ecModel_batch (SysBioChalmers/EnzymeConstrained_humanModels): Reactions with no subsystem (part 1 of 5)
Organism: Homo sapiens
2019 reactions and 2019 genes.

- 50.0494 prot_pool -> prot_A1Z1Q3 in the extracellular. draw_prot_A1Z1Q3, encoded by MACROD2.
- 84.456 prot_pool -> prot_A2A3K4 in the extracellular. draw_prot_A2A3K4, encoded by PTPDC1.
- 41.9327 prot_pool -> prot_A2RU49 in the extracellular. draw_prot_A2RU49, encoded by HYKK.
- 88.484 prot_pool -> prot_A5YM72 in the extracellular. draw_prot_A5YM72, encoded by CARNS1.
- 32.3875 prot_pool -> prot_B0YJ81 in the extracellular. draw_prot_B0YJ81, encoded by HACD1.
- 72.911 prot_pool -> prot_O00116 in the extracellular. draw_prot_O00116, encoded by AGPS.
- 48.9419 prot_pool -> prot_O00141 in the extracellular. draw_prot_O00141, encoded by SGK1.
- 31.0045 prot_pool -> prot_O00142 in the extracellular. draw_prot_O00142, encoded by TK2.
- 41.7957 prot_pool -> prot_O00154 in the extracellular. draw_prot_O00154, encoded by ACOT7.
- 41.3074 prot_pool -> prot_O00204 in the extracellular. draw_prot_O00204, encoded by SULT2B1.
- 23.7049 prot_pool -> prot_O00217 in the extracellular. draw_prot_O00217, encoded by NDUFS8.
- 56.93 prot_pool -> prot_O00238 in the extracellular. draw_prot_O00238, encoded by BMPR1B.
- 63.8876 prot_pool -> prot_O00311 in the extracellular. draw_prot_O00311, encoded by CDC7.
- 119.478 prot_pool -> prot_O00329 in the extracellular. draw_prot_O00329, encoded by PIK3CD.
- 34.8797 prot_pool -> prot_O00338 in the extracellular. draw_prot_O00338, encoded by SULT1C2.
- 60.9083 prot_pool -> prot_O00400 in the extracellular. draw_prot_O00400, encoded by SLC33A1.
- 138.62 prot_pool -> prot_O00411 in the extracellular. draw_prot_O00411, encoded by POLRMT.
- 81.8765 prot_pool -> prot_O00429 in the extracellular. draw_prot_O00429, encoded by DNM1L.
- 190.678 prot_pool -> prot_O00443 in the extracellular. draw_prot_O00443, encoded by PIK3C2A.
- 108.971 prot_pool -> prot_O00444 in the extracellular. draw_prot_O00444, encoded by PLK4.
- 81.5447 prot_pool -> prot_O00459 in the extracellular. draw_prot_O00459, encoded by PIK3R2.
- 100.894 prot_pool -> prot_O00462 in the extracellular. draw_prot_O00462, encoded by MANBA.
- 9.36975 prot_pool -> prot_O00483 in the extracellular. draw_prot_O00483, encoded by COXFA4.
- 48.1112 prot_pool -> prot_O00506 in the extracellular. draw_prot_O00506, encoded by STK25.
- 35.1439 prot_pool -> prot_O00743 in the extracellular. draw_prot_O00743, encoded by PPP6C.
- 20.6585 prot_pool -> prot_O00746 in the extracellular. draw_prot_O00746, encoded by NME4.
- 61.8064 prot_pool -> prot_O00748 in the extracellular. draw_prot_O00748, encoded by CES2.
- 184.766 prot_pool -> prot_O00750 in the extracellular. draw_prot_O00750, encoded by PIK3C2B.
- 113.743 prot_pool -> prot_O00754 in the extracellular. draw_prot_O00754, encoded by MAN2B1.
- 276.539 prot_pool -> prot_O00763 in the extracellular. draw_prot_O00763, encoded by ACACB.
- 35.102 prot_pool -> prot_O00764 in the extracellular. draw_prot_O00764, encoded by PDXK.
- 41.5222 prot_pool -> prot_O00767 in the extracellular. draw_prot_O00767, encoded by SCD.
- 32.1557 prot_pool -> prot_O14494 in the extracellular. draw_prot_O14494, encoded by PLPP1.
- 35.1157 prot_pool -> prot_O14495 in the extracellular. draw_prot_O14495, encoded by PLPP3.
- 17.0429 prot_pool -> prot_O14521 in the extracellular. draw_prot_O14521, encoded by SDHD.
- 44.5008 prot_pool -> prot_O14556 in the extracellular. draw_prot_O14556, encoded by GAPDHS.
- 17.4172 prot_pool -> prot_O14561 in the extracellular. draw_prot_O14561, encoded by NDUFAB1.
- 231.429 prot_pool -> prot_O14578 in the extracellular. draw_prot_O14578, encoded by CIT.
- 30.6638 prot_pool -> prot_O14595 in the extracellular. draw_prot_O14595, encoded by CTDSP2.
- 17.1022 prot_pool -> prot_O14684 in the extracellular. draw_prot_O14684, encoded by PTGES.
- 593.388 prot_pool -> prot_O14686 in the extracellular. draw_prot_O14686, encoded by KMT2D.
- 59.0924 prot_pool -> prot_O14730 in the extracellular. draw_prot_O14730, encoded by RIOK3.
- 31.3207 prot_pool -> prot_O14732 in the extracellular. draw_prot_O14732, encoded by IMPA2.
- 47.4846 prot_pool -> prot_O14733 in the extracellular. draw_prot_O14733, encoded by MAP2K7.
- 35.914 prot_pool -> prot_O14734 in the extracellular. draw_prot_O14734, encoded by ACOT8.
- 23.5387 prot_pool -> prot_O14735 in the extracellular. draw_prot_O14735, encoded by CDIPT.
- 54.4331 prot_pool -> prot_O14757 in the extracellular. draw_prot_O14757, encoded by CHEK1.
- 66.5982 prot_pool -> prot_O14772 in the extracellular. draw_prot_O14772, encoded by FPGT.
- 61.2474 prot_pool -> prot_O14773 in the extracellular. draw_prot_O14773, encoded by TPP1.
- 155.64 prot_pool -> prot_O14802 in the extracellular. draw_prot_O14802, encoded by POLR3A.
- 38.5378 prot_pool -> prot_O14832 in the extracellular. draw_prot_O14832, encoded by PHYH.
- 137.456 prot_pool -> prot_O14841 in the extracellular. draw_prot_O14841, encoded by OPLAH.
- 16.5161 prot_pool -> prot_O14880 in the extracellular. draw_prot_O14880, encoded by MGST3.
- 86.5632 prot_pool -> prot_O14920 in the extracellular. draw_prot_O14920, encoded by IKBKB.
- 105.122 prot_pool -> prot_O14936 in the extracellular. draw_prot_O14936, encoded by CASK.
- 105.986 prot_pool -> prot_O14939 in the extracellular. draw_prot_O14939, encoded by PLD2.
- 9.90623 prot_pool -> prot_O14949 in the extracellular. draw_prot_O14949, encoded by UQCRQ.
- 6.56958 prot_pool -> prot_O14957 in the extracellular. draw_prot_O14957, encoded by UQCR11.
- 45.8089 prot_pool -> prot_O14965 in the extracellular. draw_prot_O14965, encoded by AURKA.
- 70.3115 prot_pool -> prot_O14975 in the extracellular. draw_prot_O14975, encoded by SLC27A2.
- 143.19 prot_pool -> prot_O14976 in the extracellular. draw_prot_O14976, encoded by GAK.
- 110.251 prot_pool -> prot_O14983 in the extracellular. draw_prot_O14983, encoded by ATP2A1.
- 186.033 prot_pool -> prot_O15047 in the extracellular. draw_prot_O15047, encoded by SETD1A.
- 165.537 prot_pool -> prot_O15056 in the extracellular. draw_prot_O15056, encoded by SYNJ2.
- 144.733 prot_pool -> prot_O15067 in the extracellular. draw_prot_O15067, encoded by PFAS.
- 84.6389 prot_pool -> prot_O15111 in the extracellular. draw_prot_O15111, encoded by CHUK.
- 30.9141 prot_pool -> prot_O15120 in the extracellular. draw_prot_O15120, encoded by AGPAT2.
- 37.8657 prot_pool -> prot_O15121 in the extracellular. draw_prot_O15121, encoded by DEGS1.
- 39.2494 prot_pool -> prot_O15160 in the extracellular. draw_prot_O15160, encoded by POLR1C.
- 31.1284 prot_pool -> prot_O15194 in the extracellular. draw_prot_O15194, encoded by CTDSPL.
- 25.7038 prot_pool -> prot_O15217 in the extracellular. draw_prot_O15217, encoded by GSTA4.
- 77.1871 prot_pool -> prot_O15228 in the extracellular. draw_prot_O15228, encoded by GNPAT.
- 8.0723 prot_pool -> prot_O15239 in the extracellular. draw_prot_O15239, encoded by NDUFA1.
- 77.6285 prot_pool -> prot_O15254 in the extracellular. draw_prot_O15254, encoded by ACOX3.
- 52.7434 prot_pool -> prot_O15269 in the extracellular. draw_prot_O15269, encoded by SPTLC1.
- 62.9236 prot_pool -> prot_O15270 in the extracellular. draw_prot_O15270, encoded by SPTLC2.
- 116.924 prot_pool -> prot_O15294 in the extracellular. draw_prot_O15294, encoded by OGT.
- 66.6747 prot_pool -> prot_O15297 in the extracellular. draw_prot_O15297, encoded by PPM1D.
- 28.0818 prot_pool -> prot_O15305 in the extracellular. draw_prot_O15305, encoded by ENSG00000140650.
- 25.9141 prot_pool -> prot_O15318 in the extracellular. draw_prot_O15318, encoded by POLR3G.
- 104.737 prot_pool -> prot_O15327 in the extracellular. draw_prot_O15327, encoded by INPP4B.
- 9.37428 prot_pool -> prot_O15342 in the extracellular. draw_prot_O15342, encoded by ATP6V0E1.
- 59.271 prot_pool -> prot_O15355 in the extracellular. draw_prot_O15355, encoded by PPM1G.
- 138.598 prot_pool -> prot_O15357 in the extracellular. draw_prot_O15357, encoded by INPPL1.
- 44.2874 prot_pool -> prot_O15382 in the extracellular. draw_prot_O15382, encoded by BCAT2.
- 149.525 prot_pool -> prot_O15439 in the extracellular. draw_prot_O15439, encoded by ABCC4.
- 160.659 prot_pool -> prot_O15440 in the extracellular. draw_prot_O15440, encoded by ABCC5.
- 60.9013 prot_pool -> prot_O15460 in the extracellular. draw_prot_O15460, encoded by P4HA2.
- 43.8944 prot_pool -> prot_O15466 in the extracellular. draw_prot_O15466, encoded by ST8SIA5.
- 55.1834 prot_pool -> prot_O15488 in the extracellular. draw_prot_O15488, encoded by GYG2.
- 22.4173 prot_pool -> prot_O15498 in the extracellular. draw_prot_O15498, encoded by YKT6.
- 44.8712 prot_pool -> prot_O15504 in the extracellular. draw_prot_O15504, encoded by NUP42.
- 16.3111 prot_pool -> prot_O15514 in the extracellular. draw_prot_O15514, encoded by POLR2D.
- 63.1512 prot_pool -> prot_O15530 in the extracellular. draw_prot_O15530, encoded by PDPK1.
- 14.8887 prot_pool -> prot_O15540 in the extracellular. draw_prot_O15540, encoded by FABP7.
- 56.1982 prot_pool -> prot_O43174 in the extracellular. draw_prot_O43174, encoded by CYP26A1.
- 56.65 prot_pool -> prot_O43175 in the extracellular. draw_prot_O43175, encoded by PHGDH.
- 20.1078 prot_pool -> prot_O43181 in the extracellular. draw_prot_O43181, encoded by NDUFS4.
- 69.4328 prot_pool -> prot_O43187 in the extracellular. draw_prot_O43187, encoded by IRAK2.
- 70.8324 prot_pool -> prot_O43252 in the extracellular. draw_prot_O43252, encoded by PAPSS1.
- 68.0015 prot_pool -> prot_O43272 in the extracellular. draw_prot_O43272, encoded by PRODH.
- 108.295 prot_pool -> prot_O43283 in the extracellular. draw_prot_O43283, encoded by MAP3K13.
- 45.1181 prot_pool -> prot_O43286 in the extracellular. draw_prot_O43286, encoded by B4GALT5.
- 67.6228 prot_pool -> prot_O43292 in the extracellular. draw_prot_O43292, encoded by GPAA1.
- 52.5351 prot_pool -> prot_O43293 in the extracellular. draw_prot_O43293, encoded by DAPK3.
- 130.614 prot_pool -> prot_O43306 in the extracellular. draw_prot_O43306, encoded by ADCY6.
- 140.405 prot_pool -> prot_O43314 in the extracellular. draw_prot_O43314, encoded by PPIP5K2.
- 67.1956 prot_pool -> prot_O43318 in the extracellular. draw_prot_O43318, encoded by MAP3K7.
- 61.1945 prot_pool -> prot_O43353 in the extracellular. draw_prot_O43353, encoded by RIPK2.
- 173.102 prot_pool -> prot_O43426 in the extracellular. draw_prot_O43426, encoded by SYNJ1.
- 47.907 prot_pool -> prot_O43463 in the extracellular. draw_prot_O43463, encoded by SUV39H1.
- 39.5887 prot_pool -> prot_O43488 in the extracellular. draw_prot_O43488, encoded by AKR7A2.
- 47.1187 prot_pool -> prot_O43505 in the extracellular. draw_prot_O43505, encoded by B4GAT1.
- 143.694 prot_pool -> prot_O43520 in the extracellular. draw_prot_O43520, encoded by ATP8B1.
- 42.2064 prot_pool -> prot_O43529 in the extracellular. draw_prot_O43529, encoded by CHST10.
- 39.4506 prot_pool -> prot_O43570 in the extracellular. draw_prot_O43570, encoded by CA12.
- 21.7501 prot_pool -> prot_O43674 in the extracellular. draw_prot_O43674, encoded by NDUFB5.
- 11.4018 prot_pool -> prot_O43676 in the extracellular. draw_prot_O43676, encoded by NDUFB3.
- 8.73419 prot_pool -> prot_O43677 in the extracellular. draw_prot_O43677, encoded by NDUFC1.
- 10.9215 prot_pool -> prot_O43678 in the extracellular. draw_prot_O43678, encoded by NDUFA2.
- 122.374 prot_pool -> prot_O43683 in the extracellular. draw_prot_O43683, encoded by BUB1.
- 32.5735 prot_pool -> prot_O43688 in the extracellular. draw_prot_O43688, encoded by PLPP2.
- 24.2121 prot_pool -> prot_O43708 in the extracellular. draw_prot_O43708, encoded by GSTZ1.
- 30.302 prot_pool -> prot_O43741 in the extracellular. draw_prot_O43741, encoded by PRKAB2.
- 91.3508 prot_pool -> prot_O43747 in the extracellular. draw_prot_O43747, encoded by AP1G1.
- 62.9423 prot_pool -> prot_O43776 in the extracellular. draw_prot_O43776, encoded by NARS1.
- 65.7132 prot_pool -> prot_O43781 in the extracellular. draw_prot_O43781, encoded by DYRK3.
- 46.5008 prot_pool -> prot_O43820 in the extracellular. draw_prot_O43820, encoded by HYAL3.
- 28.3401 prot_pool -> prot_O43822 in the extracellular. draw_prot_O43822, encoded by CFAP410.
- 42.1833 prot_pool -> prot_O43837 in the extracellular. draw_prot_O43837, encoded by IDH3B.
- 58.9508 prot_pool -> prot_O43865 in the extracellular. draw_prot_O43865, encoded by AHCYL1.
- 104.748 prot_pool -> prot_O43909 in the extracellular. draw_prot_O43909, encoded by EXTL3.
- 46.7143 prot_pool -> prot_O43916 in the extracellular. draw_prot_O43916, encoded by CHST1.
- 12.5174 prot_pool -> prot_O43920 in the extracellular. draw_prot_O43920, encoded by NDUFS5.
- 17.4198 prot_pool -> prot_O43924 in the extracellular. draw_prot_O43924, encoded by PDE6D.
- 340.171 prot_pool -> prot_O60229 in the extracellular. draw_prot_O60229, encoded by KALRN.
- 48.2257 prot_pool -> prot_O60243 in the extracellular. draw_prot_O60243, encoded by HS6ST1.
- 128.959 prot_pool -> prot_O60266 in the extracellular. draw_prot_O60266, encoded by ADCY3.
- 74.3048 prot_pool -> prot_O60285 in the extracellular. draw_prot_O60285, encoded by NUAK1.
- 143.137 prot_pool -> prot_O60307 in the extracellular. draw_prot_O60307, encoded by MAST3.
- 167.687 prot_pool -> prot_O60312 in the extracellular. draw_prot_O60312, encoded by ATP10A.
- 73.2594 prot_pool -> prot_O60331 in the extracellular. draw_prot_O60331, encoded by PIP5K1C.
- 184.671 prot_pool -> prot_O60346 in the extracellular. draw_prot_O60346, encoded by PHLPP1.
- 51.9637 prot_pool -> prot_O60427 in the extracellular. draw_prot_O60427, encoded by FADS1.
- 73.0028 prot_pool -> prot_O60476 in the extracellular. draw_prot_O60476, encoded by MAN1A2.
- 79.1872 prot_pool -> prot_O60488 in the extracellular. draw_prot_O60488, encoded by ACSL4.
- 150.699 prot_pool -> prot_O60503 in the extracellular. draw_prot_O60503, encoded by ADCY9.
- 43.9278 prot_pool -> prot_O60512 in the extracellular. draw_prot_O60512, encoded by B4GALT3.
- 40.0406 prot_pool -> prot_O60513 in the extracellular. draw_prot_O60513, encoded by B4GALT4.
- 41.9492 prot_pool -> prot_O60547 in the extracellular. draw_prot_O60547, encoded by GMDS.
- 119.544 prot_pool -> prot_O60566 in the extracellular. draw_prot_O60566, encoded by BUB1B.
- 93.3032 prot_pool -> prot_O60658 in the extracellular. draw_prot_O60658, encoded by PDE8A.
- 31.8269 prot_pool -> prot_O60671 in the extracellular. draw_prot_O60671, encoded by RAD1.
- 352.773 prot_pool -> prot_O60673 in the extracellular. draw_prot_O60673, encoded by REV3L.
- 130.672 prot_pool -> prot_O60674 in the extracellular. draw_prot_O60674, encoded by JAK2.
- 55.0235 prot_pool -> prot_O60701 in the extracellular. draw_prot_O60701, encoded by UGDH.
- 56.801 prot_pool -> prot_O60729 in the extracellular. draw_prot_O60729, encoded by CDC14B.
- 89.9023 prot_pool -> prot_O60733 in the extracellular. draw_prot_O60733, encoded by PLA2G6.
- 29.634 prot_pool -> prot_O60762 in the extracellular. draw_prot_O60762, encoded by DPM1.
- 58.4762 prot_pool -> prot_O60825 in the extracellular. draw_prot_O60825, encoded by PFKFB2.
- 47.6452 prot_pool -> prot_O60906 in the extracellular. draw_prot_O60906, encoded by SMPD2.
- 41.972 prot_pool -> prot_O60909 in the extracellular. draw_prot_O60909, encoded by B4GALT2.
- 37.3289 prot_pool -> prot_O60911 in the extracellular. draw_prot_O60911, encoded by CTSV.
- 99.9958 prot_pool -> prot_O75061 in the extracellular. draw_prot_O75061, encoded by DNAJC6.
- 46.4321 prot_pool -> prot_O75063 in the extracellular. draw_prot_O75063, encoded by FAM20B.
- 83.6727 prot_pool -> prot_O75106 in the extracellular. draw_prot_O75106, encoded by AOC2.
- 160.898 prot_pool -> prot_O75116 in the extracellular. draw_prot_O75116, encoded by ROCK2.
- 206.945 prot_pool -> prot_O75147 in the extracellular. draw_prot_O75147, encoded by OBSL1.
- 58.3817 prot_pool -> prot_O75191 in the extracellular. draw_prot_O75191, encoded by XYLB.
- 28.353 prot_pool -> prot_O75192 in the extracellular. draw_prot_O75192, encoded by PEX11A.
- 21.0074 prot_pool -> prot_O75223 in the extracellular. draw_prot_O75223, encoded by GGCT.
- 23.5635 prot_pool -> prot_O75251 in the extracellular. draw_prot_O75251, encoded by NDUFS7.
- 52.5453 prot_pool -> prot_O75306 in the extracellular. draw_prot_O75306, encoded by NDUFS2.
- 38.9385 prot_pool -> prot_O75319 in the extracellular. draw_prot_O75319, encoded by DUSP11.
- 13.7574 prot_pool -> prot_O75348 in the extracellular. draw_prot_O75348, encoded by ATP6V1G1.
- 53.2456 prot_pool -> prot_O75354 in the extracellular. draw_prot_O75354, encoded by ENTPD6.
- 47.5167 prot_pool -> prot_O75356 in the extracellular. draw_prot_O75356, encoded by ENTPD5.
- 19.5346 prot_pool -> prot_O75365 in the extracellular. draw_prot_O75365, encoded by PTP4A3.
- 13.7114 prot_pool -> prot_O75380 in the extracellular. draw_prot_O75380, encoded by NDUFS6.
- 112.631 prot_pool -> prot_O75385 in the extracellular. draw_prot_O75385, encoded by ULK1.
- 51.712 prot_pool -> prot_O75390 in the extracellular. draw_prot_O75390, encoded by CS.
- 21.1421 prot_pool -> prot_O75414 in the extracellular. draw_prot_O75414, encoded by NME6.
- 289.617 prot_pool -> prot_O75417 in the extracellular. draw_prot_O75417, encoded by POLQ.
- 6.96113 prot_pool -> prot_O75438 in the extracellular. draw_prot_O75438, encoded by NDUFB1.
- 109.734 prot_pool -> prot_O75460 in the extracellular. draw_prot_O75460, encoded by ERN1.
- 30.2412 prot_pool -> prot_O75489 in the extracellular. draw_prot_O75489, encoded by NDUFS3.
- 71.8444 prot_pool -> prot_O75509 in the extracellular. draw_prot_O75509, encoded by TNFRSF21.
- 43.5847 prot_pool -> prot_O75521 in the extracellular. draw_prot_O75521, encoded by ECI2.
- 16.8708 prot_pool -> prot_O75575 in the extracellular. draw_prot_O75575, encoded by CRCP.
- 89.8644 prot_pool -> prot_O75582 in the extracellular. draw_prot_O75582, encoded by RPS6KA5.
- 45.2849 prot_pool -> prot_O75600 in the extracellular. draw_prot_O75600, encoded by GCAT.
- 24.6695 prot_pool -> prot_O75608 in the extracellular. draw_prot_O75608, encoded by LYPLA1.
- 85.6051 prot_pool -> prot_O75676 in the extracellular. draw_prot_O75676, encoded by RPS6KA4.
- 52.6421 prot_pool -> prot_O75688 in the extracellular. draw_prot_O75688, encoded by PPM1B.
- 155.198 prot_pool -> prot_O75694 in the extracellular. draw_prot_O75694, encoded by NUP155.
- 34.6557 prot_pool -> prot_O75716 in the extracellular. draw_prot_O75716, encoded by STK16.
- 39.5114 prot_pool -> prot_O75752 in the extracellular. draw_prot_O75752, encoded by B3GALNT1.
- 30.85 prot_pool -> prot_O75828 in the extracellular. draw_prot_O75828, encoded by CBR3.
- 35.3004 prot_pool -> prot_O75845 in the extracellular. draw_prot_O75845, encoded by SC5D.
- 46.6587 prot_pool -> prot_O75874 in the extracellular. draw_prot_O75874, encoded by IDH1.
- 58.2553 prot_pool -> prot_O75881 in the extracellular. draw_prot_O75881, encoded by CYP7B1.
- 98.8282 prot_pool -> prot_O75891 in the extracellular. draw_prot_O75891, encoded by ALDH1L1.
- 55.278 prot_pool -> prot_O75907 in the extracellular. draw_prot_O75907, encoded by DGAT1.
- 33.5481 prot_pool -> prot_O75911 in the extracellular. draw_prot_O75911, encoded by DHRS3.
- 116.997 prot_pool -> prot_O75912 in the extracellular. draw_prot_O75912, encoded by DGKI.
- 62.3091 prot_pool -> prot_O75914 in the extracellular. draw_prot_O75914, encoded by PAK3.
- 44.7144 prot_pool -> prot_O75936 in the extracellular. draw_prot_O75936, encoded by BBOX1.
- 18.491 prot_pool -> prot_O75947 in the extracellular. draw_prot_O75947, encoded by ATP5PD.
- 346.897 prot_pool -> prot_O75962 in the extracellular. draw_prot_O75962, encoded by TRIO.
- 11.4283 prot_pool -> prot_O75964 in the extracellular. draw_prot_O75964, encoded by ATP5MG.
- 115.537 prot_pool -> prot_O76039 in the extracellular. draw_prot_O76039, encoded by CDKL5.
- 46.4056 prot_pool -> prot_O76062 in the extracellular. draw_prot_O76062, encoded by TM7SF2.
- 99.984 prot_pool -> prot_O76074 in the extracellular. draw_prot_O76074, encoded by PDE5A.
- 37.1216 prot_pool -> prot_O94766 in the extracellular. draw_prot_O94766, encoded by B3GAT3.
- 42.3437 prot_pool -> prot_O94768 in the extracellular. draw_prot_O94768, encoded by STK17B.
- 9.31222 prot_pool -> prot_O94777 in the extracellular. draw_prot_O94777, encoded by DPM2.
- 56.7233 prot_pool -> prot_O94788 in the extracellular. draw_prot_O94788, encoded by ALDH1A2.
- 112.134 prot_pool -> prot_O94804 in the extracellular. draw_prot_O94804, encoded by STK10.
- 100.47 prot_pool -> prot_O94806 in the extracellular. draw_prot_O94806, encoded by PRKD3.
- 76.9298 prot_pool -> prot_O94808 in the extracellular. draw_prot_O94808, encoded by GFPT2.
- 70.1001 prot_pool -> prot_O94923 in the extracellular. draw_prot_O94923, encoded by GLCE.
- 73.4605 prot_pool -> prot_O94925 in the extracellular. draw_prot_O94925, encoded by GLS.
- 13.6929 prot_pool -> prot_O95059 in the extracellular. draw_prot_O95059, encoded by RPP14.
- 15.489 prot_pool -> prot_O95139 in the extracellular. draw_prot_O95139, encoded by NDUFB6.
- 37.206 prot_pool -> prot_O95154 in the extracellular. draw_prot_O95154, encoded by AKR7A3.
- 9.27878 prot_pool -> prot_O95167 in the extracellular. draw_prot_O95167, encoded by NDUFA3.
- 15.2085 prot_pool -> prot_O95168 in the extracellular. draw_prot_O95168, encoded by NDUFB4.
- 21.7656 prot_pool -> prot_O95169 in the extracellular. draw_prot_O95169, encoded by NDUFB8.
- 12.0583 prot_pool -> prot_O95178 in the extracellular. draw_prot_O95178, encoded by NDUFB2.
- 37.1572 prot_pool -> prot_O95278 in the extracellular. draw_prot_O95278, encoded by EPM2A.
- 27.2281 prot_pool -> prot_O95292 in the extracellular. draw_prot_O95292, encoded by VAPB.
- 14.1874 prot_pool -> prot_O95298 in the extracellular. draw_prot_O95298, encoded by NDUFC2.
- 40.7502 prot_pool -> prot_O95299 in the extracellular. draw_prot_O95299, encoded by NDUFA10.
- 27.5467 prot_pool -> prot_O95336 in the extracellular. draw_prot_O95336, encoded by PGLS.
- 69.5001 prot_pool -> prot_O95340 in the extracellular. draw_prot_O95340, encoded by PAPSS2.
- 24.7368 prot_pool -> prot_O95372 in the extracellular. draw_prot_O95372, encoded by LYPLA2.
- 142.595 prot_pool -> prot_O95382 in the extracellular. draw_prot_O95382, encoded by MAP3K6.
- 59.8513 prot_pool -> prot_O95394 in the extracellular. draw_prot_O95394, encoded by PGM3.
- 50.8631 prot_pool -> prot_O95395 in the extracellular. draw_prot_O95395, encoded by GCNT3.
- 105.809 prot_pool -> prot_O95427 in the extracellular. draw_prot_O95427, encoded by PIGN.
- 63.5232 prot_pool -> prot_O95470 in the extracellular. draw_prot_O95470, encoded by SGPL1.
- 254.3 prot_pool -> prot_O95477 in the extracellular. draw_prot_O95477, encoded by ABCA1.
- 88.8921 prot_pool -> prot_O95479 in the extracellular. draw_prot_O95479, encoded by H6PD.
- 57.011 prot_pool -> prot_O95497 in the extracellular. draw_prot_O95497, encoded by VNN1.
- 49.2278 prot_pool -> prot_O95544 in the extracellular. draw_prot_O95544, encoded by NADK.
- 80.4192 prot_pool -> prot_O95573 in the extracellular. draw_prot_O95573, encoded by ACSL3.
- 194.809 prot_pool -> prot_O95602 in the extracellular. draw_prot_O95602, encoded by POLR1A.
- 13.6043 prot_pool -> prot_O95670 in the extracellular. draw_prot_O95670, encoded by ATP6V1G2.
- 51.4174 prot_pool -> prot_O95674 in the extracellular. draw_prot_O95674, encoded by CDS2.
- 69.5045 prot_pool -> prot_O95677 in the extracellular. draw_prot_O95677, encoded by EYA4.
- 58.0217 prot_pool -> prot_O95747 in the extracellular. draw_prot_O95747, encoded by OXSR1.
- 34.8704 prot_pool -> prot_O95749 in the extracellular. draw_prot_O95749, encoded by GGPS1.
- 142.1 prot_pool -> prot_O95819 in the extracellular. draw_prot_O95819, encoded by MAP4K4.
- 55.0029 prot_pool -> prot_O95822 in the extracellular. draw_prot_O95822, encoded by MLYCD.
- 126.869 prot_pool -> prot_O95835 in the extracellular. draw_prot_O95835, encoded by LATS1.
- 24.1181 prot_pool -> prot_O95848 in the extracellular. draw_prot_O95848, encoded by NUDT14.
- 33.392 prot_pool -> prot_O95861 in the extracellular. draw_prot_O95861, encoded by BPNT1.
- 52.2587 prot_pool -> prot_O95864 in the extracellular. draw_prot_O95864, encoded by FADS2.
- 19.4707 prot_pool -> prot_O95989 in the extracellular. draw_prot_O95989, encoded by NUDT3.
- 21.0991 prot_pool -> prot_O95998 in the extracellular. draw_prot_O95998, encoded by IL18BP.
- 20.7765 prot_pool -> prot_O96000 in the extracellular. draw_prot_O96000, encoded by NDUFB10.
- 64.0718 prot_pool -> prot_O96013 in the extracellular. draw_prot_O96013, encoded by PAK4.
- 60.9142 prot_pool -> prot_O96017 in the extracellular. draw_prot_O96017, encoded by CHEK2.
- 41.5366 prot_pool -> prot_O96024 in the extracellular. draw_prot_O96024, encoded by B3GALT4.
- 152.257 prot_pool -> prot_O96028 in the extracellular. draw_prot_O96028, encoded by NSD2.
- 42.7173 prot_pool -> prot_P00156 in the extracellular. draw_prot_P00156, encoded by MT-CYB.
- 36.6884 prot_pool -> prot_P00338 in the extracellular. draw_prot_P00338, encoded by LDHA.
- 54.8612 prot_pool -> prot_P00352 in the extracellular. draw_prot_P00352, encoded by ALDH1A1.
- 61.3973 prot_pool -> prot_P00367 in the extracellular. draw_prot_P00367, encoded by GLUD1.
- 21.4525 prot_pool -> prot_P00374 in the extracellular. draw_prot_P00374, encoded by DHFR.
- 34.2347 prot_pool -> prot_P00387 in the extracellular. draw_prot_P00387, encoded by CYB5R3.
- 56.2565 prot_pool -> prot_P00390 in the extracellular. draw_prot_P00390, encoded by GSR.
- 57.0409 prot_pool -> prot_P00395 in the extracellular. draw_prot_P00395, encoded by MT-CO1.
- 25.5648 prot_pool -> prot_P00403 in the extracellular. draw_prot_P00403, encoded by MT-CO2.
- 29.9504 prot_pool -> prot_P00414 in the extracellular. draw_prot_P00414, encoded by MT-CO3.
- 15.9355 prot_pool -> prot_P00441 in the extracellular. draw_prot_P00441, encoded by SOD1.
- 32.1176 prot_pool -> prot_P00491 in the extracellular. draw_prot_P00491, encoded by PNP.
- 24.5791 prot_pool -> prot_P00492 in the extracellular. draw_prot_P00492, encoded by HPRT1.
- 47.5172 prot_pool -> prot_P00505 in the extracellular. draw_prot_P00505, encoded by GOT2.
- 122.872 prot_pool -> prot_P00519 in the extracellular. draw_prot_P00519, encoded by ABL1.
- 44.6142 prot_pool -> prot_P00558 in the extracellular. draw_prot_P00558, encoded by PGK1.
- 21.6346 prot_pool -> prot_P00568 in the extracellular. draw_prot_P00568, encoded by AK1.
- 40.764 prot_pool -> prot_P00813 in the extracellular. draw_prot_P00813, encoded by ADA.
- 24.8171 prot_pool -> prot_P00846 in the extracellular. draw_prot_P00846, encoded by MT-ATP6.
- 46.5298 prot_pool -> prot_P00966 in the extracellular. draw_prot_P00966, encoded by ASS1.
- 21.2254 prot_pool -> prot_P02794 in the extracellular. draw_prot_P02794, encoded by FTH1.
- 35.6603 prot_pool -> prot_P03886 in the extracellular. draw_prot_P03886, encoded by MT-ND1.
- 38.9607 prot_pool -> prot_P03891 in the extracellular. draw_prot_P03891, encoded by MT-ND2.
- 13.186 prot_pool -> prot_P03897 in the extracellular. draw_prot_P03897, encoded by MT-ND3.
- 10.7411 prot_pool -> prot_P03901 in the extracellular. draw_prot_P03901, encoded by MT-ND4L.
- 51.5806 prot_pool -> prot_P03905 in the extracellular. draw_prot_P03905, encoded by MT-ND4.
- 67.026 prot_pool -> prot_P03915 in the extracellular. draw_prot_P03915, encoded by MT-ND5.
- 18.6219 prot_pool -> prot_P03923 in the extracellular. draw_prot_P03923, encoded by MT-ND6.
- 7.9916 prot_pool -> prot_P03928 in the extracellular. draw_prot_P03928, encoded by MT-ATP8.
- 97.4753 prot_pool -> prot_P04035 in the extracellular. draw_prot_P04035, encoded by HMGCR.
- 59.7555 prot_pool -> prot_P04040 in the extracellular. draw_prot_P04040, encoded by CAT.
- 73.051 prot_pool -> prot_P04049 in the extracellular. draw_prot_P04049, encoded by RAF1.
- 59.7158 prot_pool -> prot_P04062 in the extracellular. draw_prot_P04062, encoded by GBA1.
- 53.6883 prot_pool -> prot_P04066 in the extracellular. draw_prot_P04066, encoded by FUCA1.
- 39.4196 prot_pool -> prot_P04075 in the extracellular. draw_prot_P04075, encoded by ALDOA.
- 24.7218 prot_pool -> prot_P04179 in the extracellular. draw_prot_P04179, encoded by SOD2.
- 49.5775 prot_pool -> prot_P04180 in the extracellular. draw_prot_P04180, encoded by LCAT.
- 48.5343 prot_pool -> prot_P04181 in the extracellular. draw_prot_P04181, encoded by OAT.
- 25.4685 prot_pool -> prot_P04183 in the extracellular. draw_prot_P04183, encoded by TK1.
- 36.0528 prot_pool -> prot_P04406 in the extracellular. draw_prot_P04406, encoded by GAPDH.
- 51.6576 prot_pool -> prot_P04424 in the extracellular. draw_prot_P04424, encoded by ASL.
- 58.1648 prot_pool -> prot_P04798 in the extracellular. draw_prot_P04798, encoded by CYP1A1.
- 35.7157 prot_pool -> prot_P04818 in the extracellular. draw_prot_P04818, encoded by TYMS.
- 68.5686 prot_pool -> prot_P04843 in the extracellular. draw_prot_P04843, encoded by RPN1.
- 69.2832 prot_pool -> prot_P04844 in the extracellular. draw_prot_P04844, encoded by RPN2.
- 56.3807 prot_pool -> prot_P05091 in the extracellular. draw_prot_P05091, encoded by ALDH2.
- 57.37 prot_pool -> prot_P05093 in the extracellular. draw_prot_P05093, encoded by CYP17A1.
- 60.1017 prot_pool -> prot_P05108 in the extracellular. draw_prot_P05108, encoded by CYP11A1.
- 80.0583 prot_pool -> prot_P05165 in the extracellular. draw_prot_P05165, encoded by PCCA.
- 58.2152 prot_pool -> prot_P05166 in the extracellular. draw_prot_P05166, encoded by PCCB.
- 58.2938 prot_pool -> prot_P05177 in the extracellular. draw_prot_P05177, encoded by CYP1A2.
- 56.8484 prot_pool -> prot_P05181 in the extracellular. draw_prot_P05181, encoded by CYP2E1.
- 57.3042 prot_pool -> prot_P05186 in the extracellular. draw_prot_P05186, encoded by ALPL.
- 14.8578 prot_pool -> prot_P05413 in the extracellular. draw_prot_P05413, encoded by FABP3.
- 44.3955 prot_pool -> prot_P05423 in the extracellular. draw_prot_P05423, encoded by POLR3D.
- 14.2766 prot_pool -> prot_P05496 in the extracellular. draw_prot_P05496, encoded by ATP5MC1.
- 76.8681 prot_pool -> prot_P05771 in the extracellular. draw_prot_P05771, encoded by PRKCB.
- 40.7866 prot_pool -> prot_P06132 in the extracellular. draw_prot_P06132, encoded by UROD.
- 156.331 prot_pool -> prot_P06213 in the extracellular. draw_prot_P06213, encoded by INSR.
- 60.7612 prot_pool -> prot_P06241 in the extracellular. draw_prot_P06241, encoded by FYN.
- 68.4171 prot_pool -> prot_P06276 in the extracellular. draw_prot_P06276, encoded by BCHE.
- 48.7665 prot_pool -> prot_P06280 in the extracellular. draw_prot_P06280, encoded by GLA.
- 34.0951 prot_pool -> prot_P06493 in the extracellular. draw_prot_P06493, encoded by CDK1.
- 56.5594 prot_pool -> prot_P06576 in the extracellular. draw_prot_P06576, encoded by ATP5F1B.
- 47.1684 prot_pool -> prot_P06733 in the extracellular. draw_prot_P06733, encoded by ENO1.
- 97.1475 prot_pool -> prot_P06737 in the extracellular. draw_prot_P06737, encoded by PYGL.
- 63.1464 prot_pool -> prot_P06744 in the extracellular. draw_prot_P06744, encoded by GPI.
- 38.1772 prot_pool -> prot_P06746 in the extracellular. draw_prot_P06746, encoded by POLB.
- 53.1619 prot_pool -> prot_P06858 in the extracellular. draw_prot_P06858, encoded by LPL.
- 60.7021 prot_pool -> prot_P06865 in the extracellular. draw_prot_P06865, encoded by HEXA.
- 52.9482 prot_pool -> prot_P07099 in the extracellular. draw_prot_P07099, encoded by EPHX1.
- 36.6381 prot_pool -> prot_P07195 in the extracellular. draw_prot_P07195, encoded by LDHB.
- 22.088 prot_pool -> prot_P07203 in the extracellular. draw_prot_P07203, encoded by GPX1.
- 11.2607 prot_pool -> prot_P07311 in the extracellular. draw_prot_P07311, encoded by ACYP1.
- 93.4959 prot_pool -> prot_P07332 in the extracellular. draw_prot_P07332, encoded by FES.
- 44.5518 prot_pool -> prot_P07339 in the extracellular. draw_prot_P07339, encoded by CTSD.
- 58.1121 prot_pool -> prot_P07602 in the extracellular. draw_prot_P07602, encoded by PSAP.
- 63.1107 prot_pool -> prot_P07686 in the extracellular. draw_prot_P07686, encoded by HEXB.
- 37.5637 prot_pool -> prot_P07711 in the extracellular. draw_prot_P07711, encoded by CTSL.
- 30.0049 prot_pool -> prot_P07738 in the extracellular. draw_prot_P07738, encoded by BPGM.
- 19.6076 prot_pool -> prot_P07741 in the extracellular. draw_prot_P07741, encoded by APRT.
- 170.589 prot_pool -> prot_P07814 in the extracellular. draw_prot_P07814, encoded by EPRS1.
- 37.8212 prot_pool -> prot_P07858 in the extracellular. draw_prot_P07858, encoded by CTSB.
- 36.311 prot_pool -> prot_P07864 in the extracellular. draw_prot_P07864, encoded by LDHC.
- 43.3629 prot_pool -> prot_P07902 in the extracellular. draw_prot_P07902, encoded by GALT.
- 10.7386 prot_pool -> prot_P07919 in the extracellular. draw_prot_P07919, encoded by UQCRH.
- 60.8005 prot_pool -> prot_P07947 in the extracellular. draw_prot_P07947, encoded by YES1.
- 58.5735 prot_pool -> prot_P07948 in the extracellular. draw_prot_P07948, encoded by LYN.
- 54.6365 prot_pool -> prot_P07954 in the extracellular. draw_prot_P07954, encoded by FH.
- 154.792 prot_pool -> prot_P08069 in the extracellular. draw_prot_P08069, encoded by IGF1R.
- 67.9935 prot_pool -> prot_P08195 in the extracellular. draw_prot_P08195, encoded by SLC3A2.
- 74.7311 prot_pool -> prot_P08236 in the extracellular. draw_prot_P08236, encoded by GUSB.
- 85.1817 prot_pool -> prot_P08237 in the extracellular. draw_prot_P08237, encoded by PFKM.
- 64.3692 prot_pool -> prot_P08243 in the extracellular. draw_prot_P08243, encoded by ASNS.
- 25.8508 prot_pool -> prot_P08294 in the extracellular. draw_prot_P08294, encoded by SOD3.
- 28.8371 prot_pool -> prot_P08311 in the extracellular. draw_prot_P08311, encoded by CTSG.
- 39.3298 prot_pool -> prot_P08397 in the extracellular. draw_prot_P08397, encoded by HMBS.
- 43.2953 prot_pool -> prot_P08559 in the extracellular. draw_prot_P08559, encoded by PDHA1.
- 35.4219 prot_pool -> prot_P08574 in the extracellular. draw_prot_P08574, encoded by CYC1.
- 155.54 prot_pool -> prot_P08581 in the extracellular. draw_prot_P08581, encoded by MET.
- 57.3426 prot_pool -> prot_P08684 in the extracellular. draw_prot_P08684, encoded by CYP3A4.
- 65.4917 prot_pool -> prot_P08842 in the extracellular. draw_prot_P08842, encoded by STS.
- 47.2681 prot_pool -> prot_P09104 in the extracellular. draw_prot_P09104, encoded by ENO2.
- 44.2917 prot_pool -> prot_P09110 in the extracellular. draw_prot_P09110, encoded by ACAA1.
- 23.3556 prot_pool -> prot_P09211 in the extracellular. draw_prot_P09211, encoded by GSTP1.
- 25.7893 prot_pool -> prot_P09417 in the extracellular. draw_prot_P09417, encoded by QDPR.
- 25.7115 prot_pool -> prot_P09488 in the extracellular. draw_prot_P09488, encoded by GSTM1.
- 47.5781 prot_pool -> prot_P09543 in the extracellular. draw_prot_P09543, encoded by CNP.
- 32.8183 prot_pool -> prot_P09601 in the extracellular. draw_prot_P09601, encoded by HMOX1.
- 123.967 prot_pool -> prot_P09619 in the extracellular. draw_prot_P09619, encoded by PDGFRB.
- 54.1766 prot_pool -> prot_P09622 in the extracellular. draw_prot_P09622, encoded by DLD.
- 37.3932 prot_pool -> prot_P09668 in the extracellular. draw_prot_P09668, encoded by CTSH.
- 8.78138 prot_pool -> prot_P09669 in the extracellular. draw_prot_P09669, encoded by COX6C.
- 59.478 prot_pool -> prot_P09769 in the extracellular. draw_prot_P09769, encoded by FGR.
- 165.911 prot_pool -> prot_P09884 in the extracellular. draw_prot_P09884, encoded by POLA1.
- 77.9824 prot_pool -> prot_P09917 in the extracellular. draw_prot_P09917, encoded by ALOX5.
- 69.2845 prot_pool -> prot_P09960 in the extracellular. draw_prot_P09960, encoded by LTA4H.
- 39.4555 prot_pool -> prot_P09972 in the extracellular. draw_prot_P09972, encoded by ALDOC.
- 41.8945 prot_pool -> prot_P0C7U3 in the extracellular. draw_prot_P0C7U3, encoded by ZDHHC11B.
- 87.9771 prot_pool -> prot_P0C869 in the extracellular. draw_prot_P0C869, encoded by PLA2G4B.
- 27.5068 prot_pool -> prot_P0CG30 in the extracellular. draw_prot_P0CG30, encoded by GSTT2B.
- 34.1959 prot_pool -> prot_P0DMM9 in the extracellular. draw_prot_P0DMM9, encoded by SULT1A3.
- 34.1959 prot_pool -> prot_P0DMN0 in the extracellular. draw_prot_P0DMN0, encoded by SULT1A4.
- 16.8374 prot_pool -> prot_P0DP23 in the extracellular. draw_prot_P0DP23, encoded by CALM1.
- 16.8374 prot_pool -> prot_P0DP24 in the extracellular. draw_prot_P0DP24, encoded by CALM2.
- 16.8374 prot_pool -> prot_P0DP25 in the extracellular. draw_prot_P0DP25, encoded by CALM3.
- 7.57906 prot_pool -> prot_P10176 in the extracellular. draw_prot_P10176, encoded by COX8A.
- 105.323 prot_pool -> prot_P10253 in the extracellular. draw_prot_P10253, encoded by GAA.
- 67.5849 prot_pool -> prot_P10398 in the extracellular. draw_prot_P10398, encoded by ARAF.
- 68.9962 prot_pool -> prot_P10515 in the extracellular. draw_prot_P10515, encoded by DLAT.
- 212.877 prot_pool -> prot_P10586 in the extracellular. draw_prot_P10586, encoded by PTPRF.
- 11.7373 prot_pool -> prot_P10599 in the extracellular. draw_prot_P10599, encoded by TXN.
- 13.6956 prot_pool -> prot_P10606 in the extracellular. draw_prot_P10606, encoded by COX5B.
- 54.4655 prot_pool -> prot_P10619 in the extracellular. draw_prot_P10619, encoded by CTSA.
- 55.769 prot_pool -> prot_P10635 in the extracellular. draw_prot_P10635, encoded by CYP2D6.
- 42.9813 prot_pool -> prot_P10644 in the extracellular. draw_prot_P10644, encoded by PRKAR1A.
- 109.863 prot_pool -> prot_P10721 in the extracellular. draw_prot_P10721, encoded by KIT.
- 28.6274 prot_pool -> prot_P10746 in the extracellular. draw_prot_P10746, encoded by UROS.
- 31.4624 prot_pool -> prot_P10768 in the extracellular. draw_prot_P10768, encoded by ESD.
- 48.3439 prot_pool -> prot_P11117 in the extracellular. draw_prot_P11117, encoded by ACP2.